Pathway: Metabolic pathways - Serratia ureilytica (part 8 of 10)
KEGG pathway suri01100
Organism: Serratia ureilytica (Prokaryotes > Bacteria > Enterobacteria > Serratia)
Derived from the reference map by orthology, which does not show that the pathway is active here.

[Further reactions]
* L-Methionine <=> Methanethiol. L-Methionine + H2O <=> Methanethiol + Ammonia + 2-Oxobutanoate (R00654, EC 4.4.1.11). Catalysed by methionine-gamma-lyase: J0X03_20190.
* L-Methionine <=> L-Methionine S-oxide. L-Methionine + Thioredoxin disulfide + H2O <=> L-Methionine S-oxide + Thioredoxin (R02025, EC 1.8.4.14). Catalysed by L-methionine (R)-S-oxide reductase: J0X03_13370.
* Cob(I)yrinate a,c diamide <=> Adenosyl cobyrinate a,c diamide. Cob(I)yrinate a,c diamide + ATP <=> Adenosyl cobyrinate a,c diamide + Triphosphate (R05220, EC 2.5.1.17). Catalysed by cob(I)alamin adenosyltransferase: cobO.
* 1-(5'-Phosphoribosyl)-5-amino-4-imidazolecarboxamide <=> 5-Amino-4-imidazolecarboxyamide. 1-(5'-Phosphoribosyl)-5-amino-4-imidazolecarboxamide + Diphosphate <=> 5-Amino-4-imidazolecarboxyamide + 5-Phospho-alpha-D-ribose 1-diphosphate (R04378, EC 2.4.2.7). Catalysed by adenine phosphoribosyltransferase: apt.
* IMP <=> Inosine. ATP + Inosine <=> ADP + IMP (R01131, EC 2.7.1.73). Catalysed by inosine kinase: J0X03_18415.
* Inosine <=> Hypoxanthine. Inosine + H2O <=> Hypoxanthine + D-Ribose (R01770, EC 3.2.2.2). Catalysed by inosine/uridine nucleosidase: J0X03_02285.
* Hypoxanthine <=> Deoxyinosine. Deoxyinosine + Orthophosphate <=> Hypoxanthine + 2-Deoxy-D-ribose 1-phosphate (R02748, EC 2.4.2.1). Catalysed by purine-nucleoside phosphorylase: xapA; purine-nucleoside phosphorylase: deoD.
* IMP <=> Hypoxanthine. IMP + Diphosphate <=> Hypoxanthine + 5-Phospho-alpha-D-ribose 1-diphosphate (R01132, EC 2.4.2.8). Catalysed by hypoxanthine phosphoribosyltransferase: hpt.
* IMP <=> GMP. IMP + Ammonia + NADP+ <=> GMP + NADPH + H+ (R01134, EC 1.7.1.7). Catalysed by GMP reductase: J0X03_20310.
* Dimethylallyl diphosphate <=> tRNA containing 6-isopentenyladenosine. Dimethylallyl diphosphate + tRNA adenine <=> Diphosphate + tRNA containing 6-isopentenyladenosine (R01122, EC 2.5.1.75). Catalysed by tRNA dimethylallyltransferase: miaA (J0X03_22130).
* 3-Methyl-2-oxobutanoic acid <=> L-Valine. L-Valine + Pyruvate <=> 3-Methyl-2-oxobutanoic acid + L-Alanine (R01215, EC 2.6.1.66). Catalysed by valine--pyruvate aminotransferase: J0X03_23740; alanine-synthesizing transaminase: J0X03_06955.
* 3-Methyl-2-oxobutanoic acid <=> L-Valine. L-Valine + H2O + NAD+ <=> 3-Methyl-2-oxobutanoic acid + Ammonia + NADH + H+ (R01434, EC 1.4.1.9). Catalysed by leucine dehydrogenase: J0X03_11740.
* 2-Oxobutanoate <=> Propanoyl-CoA. 2-Oxobutanoate + CoA <=> Propanoyl-CoA + Formate (R06987, EC 2.3.1.54). Catalysed by formate C-acetyltransferase: pflB.
* (S)-3-Methyl-2-oxopentanoic acid <=> L-Isoleucine. L-Isoleucine + NAD+ + H2O <=> (S)-3-Methyl-2-oxopentanoic acid + Ammonia + NADH + H+ (R02196, EC 1.4.1.9). Catalysed by leucine dehydrogenase: J0X03_11740.
* D-Fructose <=> D-Fructose 6-phosphate. ATP + D-Fructose <=> ADP + D-Fructose 6-phosphate (R00760, EC 2.7.1.4). Catalysed by fructokinase: J0X03_03080, mak (J0X03_18980).
* D-Fructose 1-phosphate <=> Glycerone phosphate. D-Fructose 1-phosphate <=> Glycerone phosphate + D-Glyceraldehyde (R02568, EC 4.1.2.13). Catalysed by fructose-bisphosphate aldolase, class II: fbaA; fructose-bisphosphate aldolase, class I: fbaB.
* D-Fructose 1-phosphate <=> D-Fructose 1,6-bisphosphate. ATP + D-Fructose 1-phosphate <=> ADP + D-Fructose 1,6-bisphosphate (R13203, EC 2.7.1.56). Catalysed by 1-phosphofructokinase: fruK (J0X03_07380).
* D-Mannose <=> D-Mannose 6-phosphate. Protein N(pi)-phospho-L-histidine + D-Mannose <=> Protein histidine + D-Mannose 6-phosphate (R02630, EC 2.7.1.191). Catalysed by mannose PTS system EIIAB component: manX (J0X03_09805); mannose PTS system EIIC component: J0X03_09800; mannose PTS system EIID component: J0X03_09795.
* D-Fructose <=> D-Fructose 1-phosphate. Protein N(pi)-phospho-L-histidine + D-Fructose <=> Protein histidine + D-Fructose 1-phosphate (R03232, EC 2.7.1.202). Catalysed by fructose PTS system EIIBC or EIIC component: fruA (J0X03_07385).
* alpha-D-Glucose <=> beta-D-Glucose (R01602, EC 5.1.3.3). Catalysed by aldose 1-epimerase: galM.
* beta-D-Glucose <=> beta-D-Glucose 6-phosphate. ATP + beta-D-Glucose <=> ADP + beta-D-Glucose 6-phosphate (R01600, EC 2.7.1.2). Catalysed by glucokinase: glk.
* alpha-D-Glucose 6-phosphate <=> alpha-D-Glucose. Protein N(pi)-phospho-L-histidine + D-Glucose <=> Protein histidine + alpha-D-Glucose 6-phosphate (R02738, EC 2.7.1.199). Catalysed by sugar PTS system EIIA component: crr (J0X03_06200); glucose PTS system EIICB or EIICBA component: ptsG (J0X03_14370); maltose/glucose PTS system EIICB component: J0X03_12595.
* CTP <=> CMP. CTP + H2O <=> CMP + Diphosphate (R00515, EC 3.6.1.65, 3.6.1.9, 3.6.1.-). Catalysed by nucleoside triphosphate diphosphatase: mazG; nucleoside triphosphate pyrophosphatase: maf (J0X03_02250); (d)CTP diphosphatase: J0X03_10310.
* CMP <=> Cytosine. CMP + H2O <=> Cytosine + D-Ribose 5-phosphate (R00510, EC 3.2.2.10). Catalysed by pyrimidine/purine-5'-nucleotide nucleosidase: J0X03_04385.
* CMP <=> Cytidine. CMP + H2O <=> Cytidine + Orthophosphate (R00511, EC 3.1.3.5). Catalysed by 5'-nucleotidase: J0X03_17880; 5'/3'-nucleotidase: surE; 5'-nucleotidase / UDP-sugar diphosphatase: J0X03_18400.
* Cytidine <=> Uridine. Cytidine + H2O <=> Uridine + Ammonia (R01878, EC 3.5.4.5). Catalysed by cytidine deaminase: cdd (J0X03_16010).
* Uridine <=> Uracil. Uridine + H2O <=> Uracil + D-Ribose (R01080, EC 3.2.2.3). Catalysed by pyrimidine-specific ribonucleoside hydrolase: rihA (J0X03_17980); inosine/uridine nucleosidase: J0X03_02285.
* Uracil <=> Cytosine. Cytosine + H2O <=> Uracil + Ammonia (R00974, EC 3.5.4.1). Catalysed by cytosine/creatinine deaminase: J0X03_01335.
* Cytidine <=> Cytosine. Cytidine + H2O <=> Cytosine + D-Ribose (R02137, EC 3.2.2.8). Catalysed by pyrimidine-specific ribonucleoside hydrolase: rihA.
* Cytidine <=> Cytosine. Cytidine + Orthophosphate <=> Cytosine + alpha-D-Ribose 1-phosphate (R02296, EC 2.4.2.2). Catalysed by purine/pyrimidine-nucleoside phosphorylase: ppnP.
* CMP <=> Cytidine. ATP + Cytidine <=> ADP + CMP (R00513, EC 2.7.1.48). Catalysed by uridine kinase: udk (J0X03_15970).
* CMP <=> Cytidine. UTP + Cytidine <=> UDP + CMP (R00516). Catalysed by uridine kinase: udk.
* CMP <=> Cytidine. GTP + Cytidine <=> GDP + CMP (R00517, EC 2.7.1.48). Catalysed by uridine kinase: udk.
* CMP <=> Cytidine. dATP + Cytidine <=> dADP + CMP (R01548). Catalysed by uridine kinase: udk.
* CMP <=> Cytidine. dGTP + Cytidine <=> dGDP + CMP (R02091). Catalysed by uridine kinase: udk.
* CMP <=> Cytidine. dCTP + Cytidine <=> dCDP + CMP (R02371). Catalysed by uridine kinase: udk.
* CMP <=> Cytidine. dUTP + Cytidine <=> dUDP + CMP (R02372). Catalysed by uridine kinase: udk.
* CDP <=> CMP. ATP + CMP <=> ADP + CDP (R00512, EC 2.7.4.25). Catalysed by CMP/dCMP kinase: cmk (J0X03_15245).
* dCTP <=> dCMP. dCTP + H2O <=> dCMP + Diphosphate (R01668, EC 3.6.1.65). Catalysed by (d)CTP diphosphatase: J0X03_10310.
* dCTP <=> dUTP. dCTP + H2O <=> dUTP + Ammonia (R02325, EC 3.5.4.13). Catalysed by dCTP deaminase: dcd (J0X03_15965).
* dUDP <=> dUMP. ATP + dUMP <=> ADP + dUDP (R02098, EC 2.7.4.9). Catalysed by dTMP kinase: J0X03_14385.
* dUTP <=> UTP. UTP + Formate <=> dUTP + CO2 + H2O (R11635, EC 1.1.98.6). Catalysed by ribonucleoside-triphosphate reductase (formate): nrdD.
* CTP <=> dCTP. CTP + Formate <=> dCTP + CO2 + H2O (R11636, EC 1.1.98.6). Catalysed by ribonucleoside-triphosphate reductase (formate): nrdD.
* L-Serine <=> D-Serine (R00589, EC 5.1.1.10). Catalysed by amino-acid racemase: J0X03_06390.
* D-Serine <=> Pyruvate. D-Serine <=> Pyruvate + Ammonia (R00221, EC 4.3.1.18). Catalysed by D-serine dehydratase: J0X03_11435.
* L-Serine <=> Dehydroalanine. L-Serine <=> Dehydroalanine + H2O (R00590, EC 4.3.1.17). Catalysed by L-serine dehydratase: sdaA, J0X03_15595.
* L-Serine <=> L-Cysteine. L-Serine + Hydrogen sulfide <=> L-Cysteine + H2O (R00891, EC 4.2.1.22). Catalysed by cystathionine beta-synthase: J0X03_15665.
* L-Serine <=> 5,10-Methylenetetrahydromethanopterin. L-Serine + 5,6,7,8-Tetrahydromethanopterin <=> 5,10-Methylenetetrahydromethanopterin + Glycine + H2O (R09099, EC 2.1.2.1). Catalysed by glycine hydroxymethyltransferase: J0X03_05210.
* D-Glycerate <=> 2-Hydroxy-3-oxopropanoate. D-Glycerate + NAD+ <=> 2-Hydroxy-3-oxopropanoate + NADH + H+ (R01745, EC 1.1.1.60). Catalysed by 2-hydroxy-3-oxopropionate reductase: glxR (J0X03_18295).
* D-Glycerate <=> 2-Hydroxy-3-oxopropanoate. D-Glycerate + NADP+ <=> 2-Hydroxy-3-oxopropanoate + NADPH + H+ (R01747, EC 1.1.1.60). Catalysed by 2-hydroxy-3-oxopropionate reductase: glxR.
* Chitin <=> N-Acetyl-D-glucosamine. Chitin + H2O <=> N-Acetyl-D-glucosamine + Chitin (R01206, EC 3.2.1.14). Catalysed by chitinase: J0X03_06065, J0X03_10265, J0X03_17885, J0X03_23350.
* Chitin <=> Chitobiose. Chitin + H2O <=> Chitobiose + Chitin (R02334, EC 3.2.1.14). Catalysed by chitinase: J0X03_06065, J0X03_10265, J0X03_17885, J0X03_23350.
* Chitobiose <=> N-Acetyl-D-glucosamine. Chitobiose + H2O <=> 2 N-Acetyl-D-glucosamine (R00022, EC 3.2.1.52). Catalysed by beta-N-acetylhexosaminidase: J0X03_12525, nagZ (J0X03_14295); hexosaminidase: J0X03_17840, J0X03_21565.
* Uroporphyrinogen I <=> Coproporphyrinogen I. Uroporphyrinogen I <=> Coproporphyrinogen I + 4 CO2 (R04972, EC 4.1.1.37). Catalysed by uroporphyrinogen decarboxylase: hemE.
* Heme <=> Heme O. Heme + H2O + trans,trans-Farnesyl diphosphate <=> Heme O + Diphosphate (R07411, EC 2.5.1.141). Catalysed by heme o synthase: cyoE (J0X03_18780).
* Hydroxyproline <=> L-1-Pyrroline-3-hydroxy-5-carboxylate. Hydroxyproline + NAD+ <=> L-1-Pyrroline-3-hydroxy-5-carboxylate + NADH + H+ (R03291, EC 1.5.1.2). Catalysed by pyrroline-5-carboxylate reductase: J0X03_03235.
* Hydroxyproline <=> L-1-Pyrroline-3-hydroxy-5-carboxylate. Hydroxyproline + NADP+ <=> L-1-Pyrroline-3-hydroxy-5-carboxylate + NADPH + H+ (R03293, EC 1.5.1.2). Catalysed by pyrroline-5-carboxylate reductase: J0X03_03235.
* alpha-D-Ribose 1-phosphate <=> D-Ribose 5-phosphate (R01057, EC 5.4.2.2, 5.4.2.7). Catalysed by phosphoglucomutase: pgm; phosphopentomutase: deoB (J0X03_20865).
* UMP <=> UTP. UTP + H2O <=> UMP + Diphosphate (R00662, EC 3.6.1.9, 3.6.1.-). Catalysed by nucleoside triphosphate diphosphatase: mazG; nucleoside triphosphate pyrophosphatase: maf; UTP pyrophosphatase: J0X03_02725.
* UMP <=> Uridine. UMP + H2O <=> Uridine + Orthophosphate (R00963, EC 3.1.3.5). Catalysed by 5'-nucleotidase: J0X03_17880; 5'/3'-nucleotidase: surE; 5'-nucleotidase / UDP-sugar diphosphatase: J0X03_18400.
* UMP <=> Uracil. UMP + Diphosphate <=> Uracil + 5-Phospho-alpha-D-ribose 1-diphosphate (R00966, EC 2.4.2.9). Catalysed by uracil phosphoribosyltransferase: upp (J0X03_05810).
* UMP <=> Uridine. UTP + Uridine <=> UDP + UMP (R00967). Catalysed by uridine kinase: udk.
* UMP <=> Uridine. GTP + Uridine <=> GDP + UMP (R00968, EC 2.7.1.48). Catalysed by uridine kinase: udk.
* UMP <=> Uridine. ITP + Uridine <=> IDP + UMP (R00970). Catalysed by uridine kinase: udk.
* UMP <=> Uridine. dGTP + Uridine <=> dGDP + UMP (R01880). Catalysed by uridine kinase: udk.
* UMP <=> Uridine. dTTP + Uridine <=> dTDP + UMP (R02097). Catalysed by uridine kinase: udk.
* UMP <=> Uridine. dCTP + Uridine <=> dCDP + UMP (R02327). Catalysed by uridine kinase: udk.
* UMP <=> Uridine. dUTP + Uridine <=> dUDP + UMP (R02332). Catalysed by uridine kinase: udk.
* UMP <=> Uracil. UMP + H2O <=> Uracil + D-Ribose 5-phosphate (R12955, EC 3.2.2.10). Catalysed by pyrimidine/purine-5'-nucleotide nucleosidase: J0X03_04385.
* Riboflavin <=> FMN. FMN + H2O <=> Riboflavin + Orthophosphate (R00548, EC 3.1.3.102). Catalysed by FMN hydrolase / 5-amino-6-(5-phospho-D-ribitylamino)uracil phosphatase: yigB.
* Thiamin diphosphate <=> Thiamin monophosphate. Thiamin diphosphate + H2O <=> Thiamin monophosphate + Orthophosphate (R00615, EC 3.6.1.-). Catalysed by ribosome biogenesis GTPase / thiamine phosphate phosphatase: rsgA.
* Thiamin diphosphate <=> Thiamin triphosphate. Thiamin diphosphate + ADP <=> Thiamin triphosphate + AMP (R11319, EC 2.7.4.3). Catalysed by adenylate kinase: adk.
* 1-Phosphatidyl-D-myo-inositol <=> Inositol 1-phosphate. 1-Phosphatidyl-D-myo-inositol + H2O <=> Inositol 1-phosphate + 1,2-Diacyl-sn-glycerol (R03332, EC 3.1.4.3). Catalysed by phospholipase C: J0X03_03095.
* Inositol 1-phosphate <=> myo-Inositol. Inositol 1-phosphate + H2O <=> myo-Inositol + Orthophosphate (R01185, EC 3.1.3.25). Catalysed by myo-inositol-1(or 4)-monophosphatase: suhB, J0X03_11385.
* myo-Inositol <=> 2,4,6/3,5-Pentahydroxycyclohexanone. myo-Inositol + NAD+ <=> 2,4,6/3,5-Pentahydroxycyclohexanone + NADH + H+ (R01183, EC 1.1.1.18). Catalysed by myo-inositol 2-dehydrogenase / D-chiro-inositol 1-dehydrogenase: J0X03_00980.
* 2,4,6/3,5-Pentahydroxycyclohexanone <=> 3D-3,5/4-Trihydroxycyclohexane-1,2-dione. 2,4,6/3,5-Pentahydroxycyclohexanone <=> 3D-3,5/4-Trihydroxycyclohexane-1,2-dione + H2O (R02782, EC 4.2.1.44). Catalysed by inosose dehydratase: iolE (J0X03_00990), J0X03_13645.
* 3D-3,5/4-Trihydroxycyclohexane-1,2-dione <=> 5-Deoxy-D-glucuronate. 3D-3,5/4-Trihydroxycyclohexane-1,2-dione + H2O <=> 5-Deoxy-D-glucuronate (R08603, EC 3.7.1.22). Catalysed by 3D-(3,5/4)-trihydroxycyclohexane-1,2-dione acylhydrolase (decyclizing): iolD (J0X03_00975).
* 5-Deoxy-D-glucuronate <=> 2-Deoxy-5-keto-D-gluconic acid (R08503, EC 5.3.1.30). Catalysed by 5-deoxy-glucuronate isomerase: iolB (J0X03_00960).
* Menaquinone <=> Menaquinol. Menaquinone + H+ + NADH <=> Menaquinol + NAD+ (R02964, EC 1.6.5.2). Catalysed by NAD(P)H dehydrogenase (quinone): J0X03_11655, J0X03_19240; NAD(P)H dehydrogenase (quinone): wrbA (J0X03_14895), J0X03_18140.
* 4-Hydroxybenzoate <=> 3,4-Dihydroxybenzoate. 4-Hydroxybenzoate + Oxygen + NADPH + H+ <=> 3,4-Dihydroxybenzoate + NADP+ + H2O (R01298, EC 1.14.13.2). Catalysed by p-hydroxybenzoate 3-monooxygenase: J0X03_11445.
* 2-Polyprenyl-6-methoxyphenol <=> 2-Polyprenyl-6-methoxy-1,4-benzoquinone. 2-Polyprenyl-6-methoxyphenol + Oxygen <=> 2-Polyprenyl-6-methoxy-1,4-benzoquinone + H2O (R08773, EC 1.14.13.-). Catalysed by 2-octaprenyl-6-methoxyphenol hydroxylase: ubiH.
* 2-Polyprenyl-6-methoxy-1,4-benzoquinone <=> 2-Polyprenyl-3-methyl-6-methoxy-1,4-benzoquinone. 2-Polyprenyl-6-methoxy-1,4-benzoquinone + S-Adenosyl-L-methionine <=> 2-Polyprenyl-3-methyl-6-methoxy-1,4-benzoquinone + S-Adenosyl-L-homocysteine (R08774). Catalysed by demethylmenaquinone methyltransferase / 2-methoxy-6-polyprenyl-1,4-benzoquinol methylase: ubiE.
* 2-Polyprenyl-3-methyl-6-methoxy-1,4-benzoquinone <=> 2-Polyprenyl-3-methyl-5-hydroxy-6-methoxy-1,4-benzoquinone. 2-Polyprenyl-3-methyl-6-methoxy-1,4-benzoquinone + Reduced acceptor + Oxygen <=> 2-Polyprenyl-3-methyl-5-hydroxy-6-methoxy-1,4-benzoquinone + Acceptor + H2O (R08775, EC 1.14.13.-). Catalysed by 3-demethoxyubiquinol 3-hydroxylase: ubiF.
* Links Ubiquinol and Ubiquinone. 2 Ubiquinol + Oxygen + 4 H+ <=> 2 Ubiquinone + 2 H2O + 4 H+ (R11325, EC 7.1.1.7). Catalysed by cytochrome bd ubiquinol oxidase subunit I: J0X03_09600, cydA (J0X03_17655); cytochrome bd ubiquinol oxidase subunit II: cydB (J0X03_09595), cydB (J0X03_17650).
* Links Ubiquinol and Ubiquinone. 2 Ubiquinol + Oxygen + 8 H+ <=> 2 Ubiquinone + 2 H2O + 8 H+ (R11335, EC 7.1.1.3). Catalysed by cytochrome o ubiquinol oxidase subunit II: cyoA (J0X03_18760); cytochrome o ubiquinol oxidase subunit I: cyoB (J0X03_18765).
* L-Homocysteine <=> L-Methionine. S-Methyl-L-methionine + L-Homocysteine <=> 2 L-Methionine (R11063, EC 2.1.1.10). Catalysed by homocysteine S-methyltransferase: mmuM (J0X03_06095).
* meso-2,6-Diaminoheptanedioate <=> UDP-N-acetylmuramoyl-L-alanyl-gamma-D-glutamyl-meso-2,6-diaminopimelate. ATP + UDP-N-acetylmuramoyl-L-alanyl-D-glutamate + meso-2,6-Diaminoheptanedioate <=> ADP + Orthophosphate + UDP-N-acetylmuramoyl-L-alanyl-gamma-D-glutamyl-meso-2,6-diaminopimelate (R02788, EC 6.3.2.13). Catalysed by UDP-N-acetylmuramoyl-L-alanyl-D-glutamate--2,6-diaminopimelate ligase: murE (J0X03_20405).
* UDP-N-acetylmuramoyl-L-alanyl-gamma-D-glutamyl-meso-2,6-diaminopimelate <=> UDP-N-acetylmuramoyl-L-alanyl-D-glutamyl-6-carboxy-L-lysyl-D-alanyl-D-alanine. ATP + UDP-N-acetylmuramoyl-L-alanyl-gamma-D-glutamyl-meso-2,6-diaminopimelate + D-Alanyl-D-alanine <=> ADP + Orthophosphate + UDP-N-acetylmuramoyl-L-alanyl-D-glutamyl-6-carboxy-L-lysyl-D-alanyl-D-alanine (R04617, EC 6.3.2.10). Catalysed by UDP-N-acetylmuramoyl-tripeptide--D-alanyl-D-alanine ligase: murF (J0X03_20400).
* UDP-N-acetylmuramoyl-L-alanyl-D-glutamyl-6-carboxy-L-lysyl-D-alanyl-D-alanine <=> Undecaprenyl-diphospho-N-acetylmuramoyl-L-alanyl-D-glutamyl-meso-2,6-diaminopimeloyl-D-alanyl-D-alanine. UDP-N-acetylmuramoyl-L-alanyl-D-glutamyl-6-carboxy-L-lysyl-D-alanyl-D-alanine + di-trans,poly-cis-Undecaprenyl phosphate <=> UMP + Undecaprenyl-diphospho-N-acetylmuramoyl-L-alanyl-D-glutamyl-meso-2,6-diaminopimeloyl-D-alanyl-D-alanine (R05630, EC 2.7.8.13). Catalysed by phospho-N-acetylmuramoyl-pentapeptide-transferase: mraY (J0X03_20395).
* Undecaprenyl-diphospho-N-acetylmuramoyl-L-alanyl-D-glutamyl-meso-2,6-diaminopimeloyl-D-alanyl-D-alanine <=> Undecaprenyl-diphospho-N-acetylmuramoyl-(N-acetylglucosamine)-L-alanyl-D-glutamyl-meso-2,6-diaminopimeloyl-D-alanyl-D-alanine. Undecaprenyl-diphospho-N-acetylmuramoyl-L-alanyl-D-glutamyl-meso-2,6-diaminopimeloyl-D-alanyl-D-alanine + UDP-N-acetyl-alpha-D-glucosamine <=> Undecaprenyl-diphospho-N-acetylmuramoyl-(N-acetylglucosamine)-L-alanyl-D-glutamyl-meso-2,6-diaminopimeloyl-D-alanyl-D-alanine + UDP (R05032, EC 2.4.1.227). Catalysed by UDP-N-acetylglucosamine--N-acetylmuramyl-(pentapeptide) pyrophosphoryl-undecaprenol N-acetylglucosamine transferase: murG (J0X03_20380).
* UDP-glucose <=> D-Glucose 1-phosphate. UDP-glucose + H2O <=> UMP + D-Glucose 1-phosphate (R00287, EC 3.6.1.9). Catalysed by nucleoside triphosphate diphosphatase: mazG.
* Sucrose <=> D-Glucose + D-Fructose. Sucrose + H2O <=> D-Fructose + D-Glucose (R00801, EC 3.2.1.20, 3.2.1.26). Catalysed by alpha-glucosidase: J0X03_05370, malZ (J0X03_18905); beta-fructofuranosidase: J0X03_03065, J0X03_13490.
* UDP-glucose <=> alpha,alpha'-Trehalose 6-phosphate. UDP-glucose + alpha-D-Glucose 6-phosphate <=> UDP + alpha,alpha'-Trehalose 6-phosphate (R02737, EC 2.4.1.15). Catalysed by trehalose 6-phosphate synthase: J0X03_21310.
* alpha,alpha'-Trehalose 6-phosphate <=> D-Glucose. H2O + alpha,alpha'-Trehalose 6-phosphate <=> D-Glucose + D-Glucose 6-phosphate (R00837, EC 3.2.1.93). Catalysed by trehalose-6-phosphate hydrolase: treC (J0X03_21585).
* UDP-glucose <=> Cellulose. UDP-glucose + Cellulose <=> UDP + Cellulose (R02889, EC 2.4.1.12). Catalysed by cellulose synthase (UDP-forming): bcsA (J0X03_23295).
* Cellobiose <=> D-Glucose. Cellobiose + H2O <=> 2 D-Glucose (R00306, EC 3.2.1.21). Catalysed by beta-glucosidase: bglX.
* Cellodextrin <=> Cellobiose. Cellodextrin + (n-2) H2O <=> (n-2) D-Glucose + Cellobiose (R02887, EC 3.2.1.21). Catalysed by beta-glucosidase: bglX.
* beta-D-Glucoside <=> D-Glucose. beta-D-Glucoside + H2O <=> D-Glucose + ROH (R03527, EC 3.2.1.21). Catalysed by beta-glucosidase: bglX.
* L-Gulonate <=> D-Fructuronate. L-Gulonate + NAD+ <=> D-Fructuronate + NADH + H+ (R10848, EC 1.1.1.380). Catalysed by L-gulonate 5-dehydrogenase: J0X03_05550.
* 3-Dehydro-L-gulonate <=> 3-Dehydro-L-gulonate 6-phosphate. 3-Dehydro-L-gulonate + ATP <=> 3-Dehydro-L-gulonate 6-phosphate + ADP (R07127, EC 2.7.1.53). Catalysed by L-xylulokinase: J0X03_07525.
* L-Xylulose <=> L-Xylulose 5-phosphate. ATP + L-Xylulose <=> ADP + L-Xylulose 5-phosphate (R01901, EC 2.7.1.53). Catalysed by L-xylulokinase: J0X03_07525.
* O-Succinyl-L-homoserine <=> 2-Oxobutanoate. O-Succinyl-L-homoserine + H2O <=> 2-Oxobutanoate + Succinate + Ammonia (R00999, EC 2.5.1.48). Catalysed by cystathionine gamma-synthase: metB.
* O-Succinyl-L-homoserine <=> L-Homocysteine. O-Succinyl-L-homoserine + Hydrogen sulfide <=> L-Homocysteine + Succinate (R01288, EC 2.5.1.48). Catalysed by cystathionine gamma-synthase: metB.
* Indolepyruvate <=> Indole-3-acetaldehyde. Indolepyruvate <=> Indole-3-acetaldehyde + CO2 (R01974, EC 4.1.1.74). Catalysed by indolepyruvate decarboxylase: J0X03_06375.
* Phenylacetyl-CoA <=> Phenylacetic acid. Phenylacetyl-CoA + H2O <=> Phenylacetic acid + CoA (R09840, EC 3.1.2.-). Catalysed by acyl-CoA thioesterase: paaI (J0X03_08540).
* 3,4-Dihydroxyphenylacetaldehyde <=> 3,4-Dihydroxyphenylacetate. 3,4-Dihydroxyphenylacetaldehyde + NAD+ + H2O <=> 3,4-Dihydroxyphenylacetate + NADH + H+ (R03300, EC 1.2.1.39). Catalysed by phenylacetaldehyde dehydrogenase: J0X03_19215.
* Formylanthranilate <=> Anthranilate. Formylanthranilate + H2O <=> Formate + Anthranilate (R00988, EC 3.5.1.9). Catalysed by arylformamidase: J0X03_08500, J0X03_12120.
* 3-Hydroxyanthranilate <=> Cinnavalininate. 2 3-Hydroxyanthranilate + 4 Oxygen <=> Cinnavalininate + 2 Superoxide + 2 Hydrogen peroxide + 2 H+ (R02670, EC 1.11.1.21, 1.11.1.6). Catalysed by catalase: katA (J0X03_07090); catalase-peroxidase: katG.
* Nicotinate D-ribonucleotide <=> Nicotinate. Nicotinate D-ribonucleotide + Diphosphate + ADP + Orthophosphate <=> Nicotinate + 5-Phospho-alpha-D-ribose 1-diphosphate + ATP + H2O + H+ (R01724, EC 6.3.4.21). Catalysed by nicotinate phosphoribosyltransferase: pncB (J0X03_15125).
* Nicotinate <=> Nicotinamide. Nicotinamide + H2O <=> Nicotinate + Ammonia (R01268, EC 3.5.1.19). Catalysed by nicotinamidase/pyrazinamidase: pncA (J0X03_10270).
* Nicotinate D-ribonucleotide <=> Deamino-NAD+. Deamino-NAD+ + H2O <=> AMP + Nicotinate D-ribonucleotide (R03004, EC 3.6.1.22, 3.6.1.9). Catalysed by NAD+ diphosphatase: nudC (J0X03_22550); nucleoside triphosphate diphosphatase: mazG.
* Nicotinate D-ribonucleotide <=> Nicotinate D-ribonucleoside. Nicotinate D-ribonucleotide + H2O <=> Nicotinate D-ribonucleoside + Orthophosphate (R03346, EC 3.1.3.5). Catalysed by 5'-nucleotidase: J0X03_17880; 5'/3'-nucleotidase: surE; 5'-nucleotidase / UDP-sugar diphosphatase: J0X03_18400.
* Nicotinate D-ribonucleoside <=> Nicotinate. Nicotinate D-ribonucleoside + Orthophosphate <=> Nicotinate + alpha-D-Ribose 1-phosphate + H+ (R02295, EC 2.4.2.1). Catalysed by purine-nucleoside phosphorylase: xapA; purine-nucleoside phosphorylase: deoD.
* NAD+ <=> NADP+. ATP + NAD+ <=> ADP + NADP+ (R00104, EC 2.7.1.23). Catalysed by NAD+ kinase: nadK (J0X03_04980).
* NAD+ <=> NADP+. NADPH + NAD+ <=> NADP+ + NADH (R00112, EC 1.6.1.1). Catalysed by NAD(P) transhydrogenase: sthA (J0X03_00500).
* NAD+ <=> Nicotinamide. NAD+ + Histone N6-acetyl-L-lysine + H2O <=> Nicotinamide + Histone-L-lysine + O-Acetyl-ADP-ribose + H+ (R10633, EC 2.3.1.286). Catalysed by NAD-dependent protein deacetylase/lipoamidase: cobB (J0X03_13840).
* NAD+ <=> Nicotinamide. NAD+ + Protein N6-acetyl-L-lysine + H2O <=> Nicotinamide + Protein lysine + O-Acetyl-ADP-ribose + H+ (R10634, EC 2.3.1.286). Catalysed by NAD-dependent protein deacetylase/lipoamidase: cobB.
* NAD+ <=> NADP+. NADPH + NAD+ + H+ <=> NADP+ + NADH + H+ (R13176, EC 7.1.1.1). Catalysed by proton-translocating NAD(P)+ transhydrogenase subunit alpha: pntA (J0X03_11095); proton-translocating NAD(P)+ transhydrogenase subunit beta: pntB (J0X03_11100).
* dGDP <=> dGTP. dGTP + Pyruvate <=> dGDP + Phosphoenolpyruvate (R01858, EC 2.7.1.40). Catalysed by pyruvate kinase: pyk, pykF.
* dGDP <=> dGMP. ATP + dGMP <=> ADP + dGDP (R02090, EC 2.7.4.8). Catalysed by guanylate kinase: gmk.
* dCDP <=> dCMP. ATP + dCMP <=> ADP + dCDP (R01665, EC 2.7.4.25). Catalysed by CMP/dCMP kinase: cmk.
* 4-Methyl-2-oxopentanoate <=> L-Leucine. L-Leucine + H2O + NAD+ <=> 4-Methyl-2-oxopentanoate + Ammonia + NADH + H+ (R01088, EC 1.4.1.9). Catalysed by leucine dehydrogenase: J0X03_11740.
* L-Alanine <=> D-Alanine (R00401, EC 5.1.1.1). Catalysed by alanine racemase: alr (J0X03_02035), dadX (J0X03_10185).
* Formate <=> CO2. Formate + NAD+ <=> H+ + CO2 + NADH (R00519, EC 1.17.1.9). Catalysed by formate dehydrogenase major subunit: fdnG (J0X03_23580); formate dehydrogenase iron-sulfur subunit: fdxH (J0X03_23575); formate dehydrogenase subunit gamma: fdoI (J0X03_23570).
* Formate <=> Oxalate. Oxalate <=> Formate + CO2 (R00522, EC 4.1.1.2). Catalysed by oxalate decarboxylase: J0X03_12295.
* 4-Guanidinobutanoate <=> 4-Aminobutanoate. 4-Guanidinobutanoate + H2O <=> 4-Aminobutanoate + Urea (R01990, EC 3.5.3.7). Catalysed by guanidinobutyrase: speB (J0X03_15725).
* L-Arginine <=> D-Arginine (R00567, EC 5.1.1.10). Catalysed by amino-acid racemase: J0X03_06390.
* Indole <=> L-Tryptophan. L-Serine + Indole <=> L-Tryptophan + H2O (R00674, EC 4.2.1.20). Catalysed by tryptophan synthase alpha chain: trpA; tryptophan synthase beta chain: trpB.
* 3-Dehydroshikimate <=> Shikimate. Shikimate + PQQ <=> 3-Dehydroshikimate + PQQH2 (R02415, EC 1.1.5.8). Catalysed by quinate dehydrogenase (quinone): J0X03_07960, J0X03_11975.
* Pyridoxal phosphate <=> Pyridoxamine phosphate. Pyridoxamine phosphate + H2O + Oxygen <=> Pyridoxal phosphate + Ammonia + Hydrogen peroxide (R00277, EC 1.4.3.5). Catalysed by pyridoxamine 5'-phosphate oxidase: pdxH.
* Pyridoxamine phosphate <=> Pyridoxamine. ATP + Pyridoxamine <=> ADP + Pyridoxamine phosphate (R02493, EC 2.7.1.35). Catalysed by pyridoxine kinase: J0X03_11155, pdxY.
* D-Glucono-1,5-lactone <=> D-Glucose. D-Glucose + Ubiquinone <=> D-Glucono-1,5-lactone + Ubiquinol (R06620, EC 1.1.5.2). Catalysed by quinoprotein glucose dehydrogenase: J0X03_08435.
* D-Gluconic acid <=> 6-Phospho-D-gluconate. ATP + D-Gluconic acid <=> ADP + 6-Phospho-D-gluconate (R01737, EC 2.7.1.12). Catalysed by gluconokinase: gntK (J0X03_01020), gntK (J0X03_01820).
* O-Phospho-L-serine <=> L-Cysteine. O-Phospho-L-serine + Hydrogen sulfide <=> L-Cysteine + Orthophosphate (R07274, EC 2.5.1.47). Catalysed by cysteine synthase: J0X03_11760.
* Thiamine <=> 5-(2-Hydroxyethyl)-4-methylthiazole + 4-Amino-5-hydroxymethyl-2-methylpyrimidine. Thiamine + H2O <=> 4-Amino-5-hydroxymethyl-2-methylpyrimidine + 5-(2-Hydroxyethyl)-4-methylthiazole + H+ (R02133, EC 3.5.99.2). Catalysed by thiaminase (transcriptional activator TenA): J0X03_08075.
* Thiamine <=> Thiamin monophosphate. ATP + Thiamine <=> ADP + Thiamin monophosphate (R02134, EC 2.7.1.89). Catalysed by thiamine kinase: thiK (J0X03_14300).
* 4-Amino-5-aminomethyl-2-methylpyrimidine <=> 4-Amino-5-hydroxymethyl-2-methylpyrimidine. 4-Amino-5-aminomethyl-2-methylpyrimidine + H2O <=> 4-Amino-5-hydroxymethyl-2-methylpyrimidine + Ammonia (R09993, EC 3.5.99.2). Catalysed by thiaminase (transcriptional activator TenA): J0X03_08075.
* Thymine <=> Thymidine. Thymidine + Orthophosphate <=> Thymine + 2-Deoxy-D-ribose 1-phosphate (R01570, EC 2.4.2.2, 2.4.2.4). Catalysed by thymidine phosphorylase: deoA (J0X03_20870); purine/pyrimidine-nucleoside phosphorylase: ppnP.
* Thymidine <=> dTMP. ATP + Thymidine <=> ADP + dTMP (R01567, EC 2.7.1.21). Catalysed by thymidine kinase: J0X03_10375.
* dTTP <=> dTMP. dTTP + H2O <=> dTMP + Diphosphate (R11323, EC 3.6.1.9, 3.6.1.-). Catalysed by nucleoside triphosphate diphosphatase: mazG; nucleoside triphosphate pyrophosphatase: maf.
* dTMP <=> Thymine. dTMP + H2O <=> Thymine + 2-Deoxy-D-ribose 1-phosphate (R12956, EC 3.2.2.10). Catalysed by pyrimidine/purine-5'-nucleotide nucleosidase: J0X03_04385.
* Thymidine <=> dTMP. dTMP + H2O <=> Thymidine + Orthophosphate (R01569, EC 3.1.3.5, 3.1.3.89). Catalysed by 5'-nucleotidase: J0X03_17880; 5'/3'-nucleotidase: surE; 5'-deoxynucleotidase: yfbR; 5'-nucleotidase / UDP-sugar diphosphatase: J0X03_18400.
* 7,8-Diaminononanoate <=> 8-Amino-7-(carboxyamino)nonanoate. 7,8-Diaminononanoate + CO2 <=> 8-Amino-7-(carboxyamino)nonanoate (R12933, EC 6.3.3.3). Catalysed by dethiobiotin synthetase: bioD.
* 3-Hydroxypimeloyl-CoA <=> 3-Oxopimeloyl-CoA. 3-Hydroxypimeloyl-CoA + NAD+ <=> 3-Oxopimeloyl-CoA + NADH + H+ (R05305, EC 1.1.1.35). Catalysed by 3-hydroxyacyl-CoA dehydrogenase / enoyl-CoA hydratase / 3-hydroxybutyryl-CoA epimerase: fadJ; 3-hydroxyacyl-CoA dehydrogenase / enoyl-CoA hydratase / 3-hydroxybutyryl-CoA epimerase / enoyl-CoA isomerase: fadB.
